# De Novo Triacylglycerol Biosynthesis TG(20:4(5Z,8Z,11Z,14Z)/22:6(4Z,7Z,10Z,13Z,16Z,19Z)/22:2(13Z,16Z)) (PW139722)

Organism: Mus musculus
Category: Metabolic
Propagated by homology from PW025841

## Reactions among these elements
1. Dihydroxyacetone phosphate + NADH => Glycerol 3-phosphate + NAD; enzyme: Glycerol-3-phosphate dehydrogenase [NAD(+)], cytoplasmic (Gpd1)
2. Arachidonyl-CoA + Glycerol 3-phosphate => Coenzyme A + LysoPA(20:4(5Z,8Z,11Z,14Z)/0:0); enzyme: Glycerol-3-phosphate acyltransferase (Gpam)
3. LysoPA(20:4(5Z,8Z,11Z,14Z)/0:0) + Docosahexaenoyl-CoA => Coenzyme A + PA(20:4(5Z,8Z,11Z,14Z)/22:6(4Z,7Z,10Z,13Z,16Z,19Z)); enzyme: 1-Acyl-sn-glycerol-3-phosphate acyltransferase (Agpat2)
4. PA(20:4(5Z,8Z,11Z,14Z)/22:6(4Z,7Z,10Z,13Z,16Z,19Z)) + Water => DG(20:4(5Z,8Z,11Z,14Z)/22:6(4Z,7Z,10Z,13Z,16Z,19Z)/0:0) + Phosphate; enzyme: Phosphatidate phosphatase (Lpin1)
5. DG(20:4(5Z,8Z,11Z,14Z)/22:6(4Z,7Z,10Z,13Z,16Z,19Z)/0:0) + Docosadienoyl-CoA => TG(20:4(5Z,8Z,11Z,14Z)/22:6(4Z,7Z,10Z,13Z,16Z,19Z)/22:2(13Z,16Z)) + Coenzyme A; enzyme: Diacylglycerol O-acyltransferase

## Proteins
Glycerol-3-phosphate dehydrogenase [NAD(+)], cytoplasmic (Gpd1, P13707); Glycerol-3-phosphate dehydrogenase [NAD(+)], cytoplasmic (Gpd1, Q5DTS5); Glycerol-3-phosphate acyltransferase; 1-acyl-sn-glycerol-3-phosphate acyltransferase

## Genes in the diagram
Gpam, Agpat1, Lpin1, Dgat1

## Metabolites
Arachidonyl-CoA; Coenzyme A; DG(20:4(5Z,8Z,11Z,14Z)/22:6(4Z,7Z,10Z,13Z,16Z,19Z)/0:0); Dihydroxyacetone phosphate; Docosadienoyl-CoA; Docosahexaenoyl-CoA; Glycerol 3-phosphate; Hydrogen Ion; LysoPA(20:4(5Z,8Z,11Z,14Z)/0:0); NAD; NADH; PA(20:4(5Z,8Z,11Z,14Z)/22:6(4Z,7Z,10Z,13Z,16Z,19Z)); Phosphate; TG(20:4(5Z,8Z,11Z,14Z)/22:6(4Z,7Z,10Z,13Z,16Z,19Z)/22:2(13Z,16Z)); Water

## Summary
A triglyceride (TG, triacylglycerol, TAG, or triacylglyceride) is an ester derived from glycerol and three fatty acids. Triglycerides are the main constituents of body fat in humans and other animals, as well as vegetable fat. They are also present in the blood to enable the bidirectional transference of adipose fat and blood glucose from the liver, and are a major component of human skin oils. (Wikipedia) De novo biosynthesis of triglycerides is also known as the phosphatidic acid pathway, and it is mainly associated with the liver and adipose tissue. All membrane-localized enzymes are coloured dark green in the image. First, dihydroxyacetone phosphate (or glycerone phosphate) from glycolysis is used by the cytosolic enzyme glycerol-3-phosphate dehydrogenase [NAD(+)] to synthesize sn-glycerol 3-phosphate. Second, the mitochondrial outer membrane enzyme glycerol-3-phosphate acyltransferase esterifies an acyl-group to the sn-1 position of sn-glycerol 3-phosphate to form 1-acyl-sn-glycerol 3-phosphate (lysophosphatidic acid or LPA). The next three steps are localized to the endoplasmic reticulum membrane. The enzyme 1-acyl-sn-glycerol-3-phosphate acyltransferase converts LPA into phosphatidic acid (1,2-diacyl-sn-glycerol 3-phosphate) by esterifying an acyl-group to the sn-2 position of the glycerol backbone. Next, magnesium-dependent phosphatidate phosphatase catalyzes the conversion of phosphatidic acid into diacylglycerol. Last, the enzyme diacylglycerol O-acyltransferase synthesizes triacylglycerol from diacylglycerol and a fatty acyl-CoA.